BT (mendessoares/MMinte): Transport, extracellular
Organism: Bacteroides thetaiotaomicron VPI-5482
74 reactions and 37 genes.
The model file names no subsystems; reactions are grouped by the subsystem or pathway that their identifiers have in BiGG, VMH, KEGG or MetaCyc, so a group may be only a fragment of its pathway.

1. acetate transporter (ACtr)
   Acetate [extracellular space] <-> Acetate [cytosol]

2. Alanine-Sodium symporter (ALAt4r)
   ala-L [extracellular space] + Sodium [extracellular space] <-> ala-L [cytosol] + Sodium [cytosol]
   Genes: BT_4476

3. L-argininyl-L-arginine transport via proton symport (ARGARGt)
   Arginyl-Arginine [extracellular space] + H+ [extracellular space] <-> Arginyl-Arginine [cytosol] + H+ [cytosol]
   Genes: BT_0580 or BT_4385 or BT_1086

4. Biotin reversible transport via proton symport (BTNt2)
   Biotin [extracellular space] + H+ [extracellular space] <-> Biotin [cytosol] + H+ [cytosol]

5. benzoate transport (diffusion) (BZt)
   Benzoate [extracellular space] <-> Benzoate [cytosol]

6. calcium / sodium antiporter (1:3), reversible (CAt7r)
   Calcium [cytosol] + 3 Sodium [extracellular space] <-> Calcium [extracellular space] + 3 Sodium [cytosol]
   Genes: BT_3019

7. Cob(1)alamin transport via ABC system (CBL1abc), EC 3.6.3.33
   ATP C10H12N5O13P3 [cytosol] + Cob(I)alamin [extracellular space] + H2O [cytosol] -> ADP C10H12N5O10P2 [cytosol] + Cob(I)alamin [cytosol] + H+ [cytosol] + Phosphate [cytosol]
   Genes: BT_1799 or BT_1489

8. Cys-Gly transport in via proton symport (CGLYt3_2_)
   Cys Gly C5H10N2O3S [extracellular space] + 2 H+ [extracellular space] -> Cys Gly C5H10N2O3S [cytosol] + 2 H+ [cytosol]
   Genes: BT_0580 or BT_4385 or BT_1086

9. CO2 transporter via diffusion (CO2t)
   CO2 [extracellular space] <-> CO2 [cytosol]

10. L-cysteine reversible transport via proton symport (CYSt2r)
   cys-L [extracellular space] + H+ [extracellular space] <-> cys-L [cytosol] + H+ [cytosol]

11. cytidine transport in via proton symport, reversible (CYTDt2r)
   Cytidine [extracellular space] + H+ [extracellular space] <-> Cytidine [cytosol] + H+ [cytosol]
   Genes: BT_4330

12. deoxyadenosine transport in via proton symport reversible (DADNt2r)
   dad-2 [extracellular space] + H+ [extracellular space] <-> dad-2 [cytosol] + H+ [cytosol]
   Genes: BT_4330

13. deoxycytidine transport in via proton symport reversible (DCYTt2r)
   Deoxycytidine [extracellular space] + H+ [extracellular space] <-> Deoxycytidine [cytosol] + H+ [cytosol]
   Genes: BT_4330

14. deoxyguanosine transport in via proton symport (DGSNt2)
   Deoxyguanosine [extracellular space] + H+ [extracellular space] -> Deoxyguanosine [cytosol] + H+ [cytosol]
   Genes: BT_4330

15. deoxyinosine transport in via proton symport (DINSt2)
   Deoxyinosine [extracellular space] + H+ [extracellular space] -> Deoxyinosine [cytosol] + H+ [cytosol]
   Genes: BT_4330

16. deoxyuridine transport in via proton symport (DURIt2)
   Deoxyuridine [extracellular space] + H+ [extracellular space] -> Deoxyuridine [cytosol] + H+ [cytosol]
   Genes: BT_4330

17. D-lactate transport via proton symport (D_LACt2)
   H+ [extracellular space] + lac-D [extracellular space] <-> H+ [cytosol] + lac-D [cytosol]

18. ethanol reversible transport (ETOHt)
   Ethanol [extracellular space] <-> Ethanol [cytosol]

19. formate transport via diffusion (FORt)
   Formate [cytosol] -> Formate [extracellular space]

20. D-fructose transport in via proton symport reversible (FRUt2r)
   D-Fructose [extracellular space] + H+ [extracellular space] <-> D-Fructose [cytosol] + H+ [cytosol]
   Genes: BT_1758

21. L-fucose transport via proton symport (FUCt)
   fuc-L [extracellular space] + H+ [extracellular space] <-> fuc-L [cytosol] + H+ [cytosol]
   Genes: BT_1277 or BT_3616

22. galactosamine transport (proton symport) (GALAMt2r)
   D Galactosamine C6H13NO5 [extracellular space] + H+ [extracellular space] <-> D Galactosamine C6H13NO5 [cytosol] + H+ [cytosol]

23. D-galactose transport in via proton symport (GALt2_2)
   D-Galactose [extracellular space] + H+ [extracellular space] <-> D-Galactose [cytosol] + H+ [cytosol]
   Genes: BT_3589 or BT_1758 or BT_0371 or BT_4311 or BT_4653

24. glucosamine transport (proton symport) (GAMt2r)
   D-Glucosamine [extracellular space] + H+ [extracellular space] <-> D-Glucosamine [cytosol] + H+ [cytosol]

25. glycocholate transport via sodium cotransport (GCHOLAt2)
   Glycocholate [extracellular space] + 2 Sodium [extracellular space] -> Glycocholate [cytosol] + 2 Sodium [cytosol]

26. glucose transport via sodium symport (GLCt4)
   glc-D [extracellular space] + Sodium [extracellular space] <-> glc-D [cytosol] + Sodium [cytosol]
   Genes: BT_0355

27. L-glutamine reversible transport via proton symport (GLNt2r)
   gln-L [extracellular space] + H+ [extracellular space] <-> gln-L [cytosol] + H+ [cytosol]

28. hydrolysis of Glycylleucine in the small intestine for cellular uptake (GLYLEUHYDROc), EC 3.4.11.2
   Glycylleucine + H2O <-> Glycine + leu-L  (cytosol)
   Genes: BT_3464 or BT_3926 or BT_3996 or BT_0149 or BT_4193 or BT_3254 or BT_1260 or BT_1261 or BT_1314

29. hydrolysis of Prolylglycine in the small intestine for cellular uptake (GLYPROPRO1c), EC 3.4.13.18
   Glycylproline + H2O <-> Glycine + pro-L  (cytosol)
   Genes: BT_3464 or BT_3926 or BT_3996 or BT_0149 or BT_4193 or BT_3254 or BT_1260 or BT_1261 or BT_1314

30. glycine reversible transport via proton symport (GLYt2r)
   Glycine [extracellular space] + H+ [extracellular space] <-> Glycine [cytosol] + H+ [cytosol]

31. proline transporter (PROt4r)
   Sodium [extracellular space] + pro-L [extracellular space] <-> Sodium [cytosol] + pro-L [cytosol]
   Genes: BT_0182

32. Glycyl-L-proline transport via proton symport (GLYPROt)
   Glycylproline [extracellular space] + H+ [extracellular space] -> Glycylproline [cytosol] + H+ [cytosol]
   Genes: BT_0580 or BT_4385 or BT_1086

33. guanosine transport in via proton symport reversible (GSNt2r)
   Guanosine [extracellular space] + H+ [extracellular space] <-> Guanosine [cytosol] + H+ [cytosol]
   Genes: BT_4330

34. H2O transport via diffusion (H2Ot)
   H2O [extracellular space] <-> H2O [cytosol]
   Genes: BT_4718

35. h2s transport (diffusion) (H2St)
   Hydrogen sulfide [extracellular space] <-> Hydrogen sulfide [cytosol]

36. Mercury (Hg+2) ABC transporter (HG2abc)
   ATP C10H12N5O13P3 [cytosol] + H2O [cytosol] + Mercury charged 2 Hg [cytosol] -> ADP C10H12N5O10P2 [cytosol] + H+ [cytosol] + Mercury charged 2 Hg [extracellular space] + Phosphate [cytosol]
   Genes: BT_1091

37. Indoleacetate export (cytosol to extracellular) (IND3ACt)
   Indole 3 acetate C10H8NO2 [cytosol] -> Indole 3 acetate C10H8NO2 [extracellular space]

38. indolelactate diffusion (INDLACt)
   indlac [cytosol] -> indlac [extracellular space]

39. Isobutyrate transport via proton symport (ISOBUTt2r)
   H+ [extracellular space] + isobut [extracellular space] <-> H+ [cytosol] + isobut [cytosol]

40. Isocaproate transport via proton symport (ISOCAPRt2r)
   H+ [extracellular space] + isocapr [extracellular space] <-> H+ [cytosol] + isocapr [cytosol]

41. Isovalerate transport via proton symport (ISOVALt2r)
   H+ [extracellular space] + isoval [extracellular space] <-> H+ [cytosol] + isoval [cytosol]

42. L-leucyl-L-leucine transport via proton symport (LEULEUt)
   H+ [extracellular space] + Leucylleucine [extracellular space] -> H+ [cytosol] + Leucylleucine [cytosol]
   Genes: BT_0580 or BT_4385 or BT_1086

43. levanbiose transport (LEVANB_ABC)
   ATP C10H12N5O13P3 [cytosol] + H2O [cytosol] + levanb [extracellular space] -> ADP C10H12N5O10P2 [cytosol] + H+ [cytosol] + levanb [cytosol] + Phosphate [cytosol]

44. L-lactate reversible transport via proton symport (L_LACt2r)
   H+ [extracellular space] + lac-L [extracellular space] <-> H+ [cytosol] + lac-L [cytosol]
   Genes: BT_1453

45. maltose transport in via proton symport reversible (MALTt2r)
   H+ [extracellular space] + Maltose C12H22O11 [extracellular space] <-> H+ [cytosol] + Maltose C12H22O11 [cytosol]

46. Methanol diffusion (MEOHt2)
   Methanol [extracellular space] <-> Methanol [cytosol]

47. L-methionine reversible transport via proton symport (METt2r)
   H+ [extracellular space] + met-L [extracellular space] <-> H+ [cytosol] + met-L [cytosol]
   Genes: BT_1270

48. Menaquinone secretion/ uptake (menaquinone 10) (MK10t)
   Menaquinone-10 [cytosol] <-> Menaquinone-10 [extracellular space]

49. Menaquinone secretion/ uptake (menaquinone 11) (MK11t)
   Menaquinone-11 [cytosol] <-> Menaquinone-11 [extracellular space]

50. Menaquinone secretion/ uptake (menaquinone 7) (MK7t)
   Menaquinone 7 C46H64O2 [cytosol] <-> Menaquinone 7 C46H64O2 [extracellular space]

51. Menaquinone secretion/ uptake (menaquinone 8) (MK8t)
   Menaquinone 8 [cytosol] <-> Menaquinone 8 [extracellular space]

52. Menaquinone secretion/ uptake (menaquinone 9) (MK9t)
   mqn9 [cytosol] <-> mqn9 [extracellular space]

53. Methylglyoxal transport (cytosol to extracellular) (MTHGXLt)
   Methylglyoxal [cytosol] -> Methylglyoxal [extracellular space]

54. Nicotinate secretion/ uptake (NACt)
   Nicotinate [cytosol] <-> Nicotinate [extracellular space]

55. sodium proton antiporter (H:NA is 1:1) (NAt3_1)
   H+ [extracellular space] + Sodium [cytosol] <-> H+ [cytosol] + Sodium [extracellular space]
   Genes: BT_0634 or BT_3638

56. ammonia reversible transport (NH4t)
   Ammonium [extracellular space] <-> Ammonium [cytosol]
   Genes: BT_0544

57. o2 transport (diffusion) (O2t)
   O2 [extracellular space] <-> O2 [cytosol]

58. Lead (Pb+2) ABC transporter (PBt)
   ATP C10H12N5O13P3 [cytosol] + H2O [cytosol] + Pb [cytosol] -> ADP C10H12N5O10P2 [cytosol] + H+ [cytosol] + Pb [extracellular space] + Phosphate [cytosol]
   Genes: BT_1091

59. Pantothenate reversible transport via proton symport (PNTOt2)
   H+ [extracellular space] + (R)-Pantothenate [extracellular space] <-> H+ [cytosol] + (R)-Pantothenate [cytosol]

60. Propionate transport, diffusion (PPAtr)
   Propionate (n-C3:0) [extracellular space] <-> Propionate (n-C3:0) [cytosol]

61. putrescine excretion (cytosol to extracellular) (PTRCtex2)
   Putrescine [cytosol] -> Putrescine [extracellular space]

62. pyridoxine transport via diffusion (PYDXNtr)
   Pyridoxine [extracellular space] <-> Pyridoxine [cytosol]

63. pyruvate reversible transport via proton symport (PYRt2r)
   H+ [extracellular space] + Pyruvate [extracellular space] <-> H+ [cytosol] + Pyruvate [cytosol]

64. riboflavin transport in via proton symport reversible (RIBFLVt2r)
   H+ [extracellular space] + Riboflavin C17H20N4O6 [extracellular space] <-> H+ [cytosol] + Riboflavin C17H20N4O6 [cytosol]

65. spermidine excretion (cytosol to extracellular) (SPMDtex2)
   Spermidine [cytosol] -> Spermidine [extracellular space]

66. stachyose transport via ABC system (import) (STYSabc)
   ATP C10H12N5O13P3 [cytosol] + H2O [cytosol] + Stachyose [extracellular space] -> ADP C10H12N5O10P2 [cytosol] + H+ [cytosol] + Phosphate [cytosol] + Stachyose [cytosol]

67. succinate transport via proton symport (SUCCt2r)
   H+ [extracellular space] + Succinate [extracellular space] <-> H+ [cytosol] + Succinate [cytosol]
   Genes: BT_2756

68. sucrose transport in via proton symport (SUCRt2)
   H+ [extracellular space] + Sucrose C12H22O11 [extracellular space] -> H+ [cytosol] + Sucrose C12H22O11 [cytosol]

69. taurocholate transport via sodium cotransport (TCHOLAt2)
   2 Sodium [extracellular space] + Taurocholic acid C26H45NO7S [extracellular space] -> 2 Sodium [cytosol] + Taurocholic acid C26H45NO7S [cytosol]

70. Thiamine transport in via proton  antiport (THMt3)
   H+ [cytosol] + Thiamin [extracellular space] <-> H+ [extracellular space] + Thiamin [cytosol]
   Genes: BT_2396

71. uracil transport in via proton symport reversible (URAt2r)
   H+ [extracellular space] + Uracil [extracellular space] <-> H+ [cytosol] + Uracil [cytosol]
   Genes: BT_0686

72. Urea transport via facilitate diffusion (UREAt)
   Urea CH4N2O [extracellular space] <-> Urea CH4N2O [cytosol]

73. uridine transport in via proton symport reversible (URIt2r)
   H+ [extracellular space] + Uridine [extracellular space] <-> H+ [cytosol] + Uridine [cytosol]
   Genes: BT_4330

74. xanthine transport in via proton symport (XANt2r)
   H+ [extracellular space] + Xanthine [extracellular space] <-> H+ [cytosol] + Xanthine [cytosol]
   Genes: BT_4473